Vitamins and Cofactor Biosynthesis in an organism or community that the file does not name
Subsystem of SRR9274595.asm1 (Gibbons-Lab/2021_microbiome_course_data), a genome-scale metabolic model of an organism or community that the file does not name. It holds 3 reactions and 1 gene.
The model file names no subsystems; reactions are grouped by the subsystem or pathway that their identifiers have in BiGG, VMH, KEGG or MetaCyc, so a group may be only a fragment of its pathway.

1. Hydroxymethylpyrimidine kinase (CTP)
   4-Amino-5-hydroxymethyl-2-methylpyrimidine + CTP -> 4-Amino-2-methyl-5-phosphomethylpyrimidine + CDP + H+  (cytosol)
   Genes: k141_26_143

2. Hydroxymethylpyrimidine kinase (UTP)
   4-Amino-5-hydroxymethyl-2-methylpyrimidine + UTP -> 4-Amino-2-methyl-5-phosphomethylpyrimidine + H+ + UDP  (cytosol)
   Genes: k141_26_143

3. Hydroxymethylpyrimidine kinase (GTP)
   4-Amino-5-hydroxymethyl-2-methylpyrimidine + GTP -> 4-Amino-2-methyl-5-phosphomethylpyrimidine + GDP + H+  (cytosol)
   Genes: k141_26_143